One subsystem of AGORA2 Streptococcus mutans TCI 400, a genome-scale metabolic model of Streptococcus mutans TCI 400, version 2.01: 17 reactions and 30 genes.

1. acetate kinase, EC 2.7.2.1
   Acetate + ATP <-> Acetyl phosphate + ADP  (cytosol)
   Genes: K3Y_RS0108585 or WP_019322297.1 or K3Y_RS0105760 or WP_002263147.1

2. phosphotransacetylase, EC 2.3.1.8
   Acetyl-CoA + hydrogenphosphate <-> Acetyl phosphate + Coenzyme A  (cytosol)
   Genes: pta [WP_002267685.1] or K3Y_RS0104625

3. acetoin dehydrogenase, EC 1.1.1.5
   (R)-Acetoin + Nicotinamide adenine dinucleotide -> Diacetyl + proton + Nicotinamide adenine dinucleotide - reduced  (cytosol)
   Genes: K3Y_RS0105860

4. (R)-Acetoin racemase
   (R)-Acetoin <-> (S)-Acetoin  (cytosol)
   Genes: WP_002264901.1 or K3Y_RS0101495

5. alcohol dehydrogenase (glycerol), EC 1.1.1.1
   D-Glyceraldehyde + proton + Nicotinamide adenine dinucleotide - reduced <-> Glycerol + Nicotinamide adenine dinucleotide  (cytosol)
   Genes: K3Y_RS0108165 or K3Y_RS0100655

6. S lactate acetaldehyde lyase formate forming
   L-lactate -> Acetaldehyde + Formate  (cytosol)
   Genes: K3Y_RS0104995

7. acetaldehyde dehydrogenase (acetylating), EC 1.2.1.10
   Acetaldehyde + Coenzyme A + Nicotinamide adenine dinucleotide <-> Acetyl-CoA + proton + Nicotinamide adenine dinucleotide - reduced  (cytosol)
   Genes: K3Y_RS0100655

8. Acetyl-CoA:carbon-dioxide ligase (ADP-forming), EC 6.4.1.2
   Acetyl-CoA + Carboxybiotin-carboxyl-carrier protein -> Holocarboxylase (biotin covalent bound to Lys residue of apoC) + Malonyl-CoA  (cytosol)
   Genes: K3Y_RS0107670 and K3Y_RS0107675

9. L-Lactate dehydrogenase, irreversible
   2 Ferricytochrome c + L-lactate -> 2 Ferrocytochrome C + 2 proton + Pyruvate  (cytosol)
   Genes: K3Y_RS0104955 or I6L88_RS03870 [WP_002262228.1]

10. 2-aceto-2-hydroxybutanoate synthase, EC 2.2.1.6
   2-Oxobutanoate + proton + Pyruvate -> (S)-2-Aceto-2-hydroxybutanoate + Carbon dioxide  (cytosol)
   Genes: I6L88_RS07820 [WP_002262762.1] or WP_002267190.1

11. pyruvate formate lyase, EC 2.3.1.54
   Coenzyme A + Pyruvate -> Acetyl-CoA + Formate  (cytosol)
   Genes: (K3Y_RS0101725 or K3Y_RS0102140) or (K3Y_RS0102130 or WP_002264394.1 or K3Y_RS0107480)

12. L-Lactate dehydrogenase (ubiquinone), EC 1.1.2.3
   L-lactate + Ubiquinone-8 -> Pyruvate + Ubiquinol-8  (cytosol)
   Genes: K3Y_RS0104955 or I6L88_RS03870 [WP_002262228.1]

13. L-Lactate dehydrogenase (menaquinone), EC 1.1.2.3
   L-lactate + Menaquinone 8 -> Menaquinol 8 + Pyruvate  (cytosol)
   Genes: I6L88_RS03870 [WP_002262228.1] or K3Y_RS0104955

14. phosphoenolpyruvate carboxylase, reversible, EC 4.1.1.31
   proton + Oxaloacetate + hydrogenphosphate <-> Carbon dioxide + Water + Phosphoenolpyruvate  (cytosol)
   Genes: ppc [WP_002266077.1] or K3Y_RS0103120

15. Pyrophosphate:acetate phosphotransferase
   Acetate + Diphosphate -> Acetyl phosphate + hydrogenphosphate  (cytosol)
   Genes: K3Y_RS0101090 or arcC [WP_002262730.1]

16. Hydroxyacylglutathione Hydrolase, EC 3.1.2.6
   Water + (R)-S-lactoylglutathionate(1-) -> Reduced glutathione + proton + D-lactate  (cytosol)
   Genes: K3Y_RS0105865

17. Lactoylglutathione Lyase, EC 4.4.1.5
   Reduced glutathione + methylglyoxal -> (R)-S-lactoylglutathionate(1-)  (cytosol)
   Genes: WP_002262786.1 or K3Y_RS0107060

Genes: K3Y_RS0100655, K3Y_RS0107670, K3Y_RS0107675, I6L88_RS07820, WP_002267190.1, K3Y_RS0108585, WP_019322297.1, K3Y_RS0105760, WP_002263147.1, K3Y_RS0105860, WP_002264901.1, K3Y_RS0101495, K3Y_RS0108165, K3Y_RS0105865, K3Y_RS0104995, WP_002262786.1, K3Y_RS0107060, K3Y_RS0104955, I6L88_RS03870, K3Y_RS0101725, K3Y_RS0102140, K3Y_RS0102130, WP_002264394.1, K3Y_RS0107480, ppc, K3Y_RS0103120, K3Y_RS0101090, arcC, pta, K3Y_RS0104625

Subsystem: Pyruvate metabolism